seed:Glycolate, glyoxylate interconversions/Glycoaldehyde to Glyoxylate in Pseudomonas putida KT2440
Subsystem of Pseudomonas putida KT2440 (brsynth/rptools), a genome-scale metabolic model of Pseudomonas putida KT2440. It holds 3 reactions and 4 genes.

1. R5B628301, EC 1.1.1.26, 1.1.1.29, 1.1.1.81
   D-glycerate + NAD(+) ⇌ H(+) + NADH + 3-hydroxypyruvate  (cytoplasm)
   Genes: Q88PT6_PSEPK

2. RD4C00AA8, EC 1.2.1.21
   H2O + glycolaldehyde + NAD(+) → 2 H(+) + NADH + glycolate  (cytoplasm)

3. R72045B55, EC 1.1.3.15
   glycolate + O2 → H2O2 + glyoxylate  (cytoplasm)
   Genes: Q88GH6_PSEPK and Q88GH7_PSEPK and Q88GH8_PSEPK

Genes: Q88PT6_PSEPK, Q88GH6_PSEPK, Q88GH7_PSEPK, Q88GH8_PSEPK